One subsystem of bin_005 (David-Lee86/min-com-choc), a genome-scale metabolic model of an organism or community that the file does not name: 3 reactions and 4 genes.

reaction | equation | compartment | EC | gene rule | PMID
RXN-22550 | S-(6-hydroxy-4-methylhexan-4-yl)-L-cysteinylglycine [extracellular] + H+ [extracellular] => S-(6-hydroxy-4-methylhexan-4-yl)-L-cysteinylglycine [cytosol] + H+ [cytosol] | several | - | - | -
RXN-19543 | S-(6-hydroxy-4-methylhexan-4-yl)-L-cysteinylglycine + H2O => S-(6-hydroxy-4-methylhexan-4-yl)-L-cysteine + glycine | cytosol | - | - | -
RXN-19544 | S-(6-hydroxy-4-methylhexan-4-yl)-L-cysteine + H2O => 3-methyl-3-sulfanylhexan-1-ol + pyruvate + ammonium | cytosol | - | (bin_005_contig8_9011_9547_+) or (bin_005_contig25_176367_177509_-) or (bin_005_contig31_39494_40633_-) or (bin_005_contig8_9544_10209_+) | -

Genes: bin_005_contig8_9011_9547_+, bin_005_contig25_176367_177509_-, bin_005_contig31_39494_40633_-, bin_005_contig8_9544_10209_+

Subsystem: S-(6-hydroxy-4-methylhexan-4-yl)-L-cysteinylglycine degradation